blankName (saracardoso/Metabolic_Models): Chondroitin / heparan sulfate biosynthesis
Organism: Homo sapiens
45 reactions and 44 genes.

reaction | equation | compartment | EC | gene rule | PMID
MAR07200 | [protein]-L-serine + UDP-xylose -> H+ + UDP + Xyl-L-Ser-[protein] | endoplasmic reticulum | 2.4.2.26 | XYLT2 or XYLT1 | -
MAR07202 | UDP-galactose + Xyl-L-Ser-[protein] -> Gal-Xyl-L-Ser-[protein] + H+ + UDP | Golgi apparatus | 2.4.1.133 | B4GALT7 | -
MAR07203 | Gal-Xyl-L-Ser-[protein] + UDP-galactose -> Gal2-Xyl-L-Ser-[protein] + H+ + UDP | Golgi apparatus | 2.4.1.134 | B3GALT6 | -
MAR07205 | Gal2-Xyl-L-Ser-[protein] + UDP-glucuronate -> 3-beta-D-glucuronosyl-3-beta-D-galactosyl-4-beta-D-galactosyl-O-beta-D-xylosylprotein + H+ + UDP | Golgi apparatus | 2.4.1.135 | B3GAT1 or B3GAT2 or B3GAT3 | -
MAR07206 | 3-beta-D-glucuronosyl-3-beta-D-galactosyl-4-beta-D-galactosyl-O-beta-D-xylosylprotein + UDP-N-acetyl-D-galactosamine -> chondroitin sulfate precursor (GalNAc-GlcA-(Gal)2-Xyl-L-Ser (protein)) + H+ + UDP | Golgi apparatus | 2.4.1.174 | CSGALNACT1 or CSGALNACT2 | -
MAR07491 | chondroitin sulfate precursor (GalNAc-GlcA-(Gal)2-Xyl-L-Ser (protein)) + 2 PAPS -> chondroitin sulfate A (GalNAc4S-GlcA), B (IdoA2S-GalNAc4S), and E (GalNAc4,6diS-GlcA), precursor 1 + 2 H+ + 2 PAP | Golgi apparatus | 2.8.2.5, 2.8.2.35 | CHST12 or CHST14 or CHST11 or CHST13 | -
MAR07492 | chondroitin sulfate A (GalNAc4S-GlcA), B (IdoA2S-GalNAc4S), and E (GalNAc4,6diS-GlcA), precursor 1 + 2 PAPS -> chondroitin sulfate E (GalNAc4,6diS-GlcA), precursor 2 + 2 H+ + 2 PAP | Golgi apparatus | 2.8.2.17 | CHST7 | -
MAR07493 | chondroitin sulfate E (GalNAc4,6diS-GlcA), precursor 2 + UDP-glucuronate -> chondroitin sulfate E (GalNAc4,6diS-GlcA), precursor 3 + H+ + UDP | Golgi apparatus | 2.4.1.175, 2.4.1.226 | CHPF2 or CHPF or CHSY1 or CHSY3 | -
MAR07494 | chondroitin sulfate E (GalNAc4,6diS-GlcA), precursor 3 + UDP-N-acetylglucosamine -> chondroitin sulfate E (GalNAc4,6diS-GlcA), precursor 4 + H+ + UDP | Golgi apparatus | 2.4.1.226 | CHPF or CHSY1 or CSGALNACT1 or CSGALNACT2 or CHSY3 | -
MAR07551 | chondroitin sulfate E (GalNAc4,6diS-GlcA), precursor 4 + PAPS -> chondroitin sulfate E (GalNAc4,6diS-GlcA), precursor 5a + H+ + PAP | Golgi apparatus | - | CHST12 or CHST14 or CHST11 or CHST13 | -
MAR07553 | chondroitin sulfate E (GalNAc4,6diS-GlcA), precursor 5a + PAPS -> chondroitin sulfate E (GalNAc4,6diS-GlcA) proteoglycan + H+ + PAP | Golgi apparatus | 2.8.2.17 | CHST7 | -
MAR07552 | chondroitin sulfate E (GalNAc4,6diS-GlcA), precursor 4 + PAPS -> chondroitin sulfate E (GalNAc4,6diS-GlcA), precursor 5b + H+ + PAP | Golgi apparatus | 2.8.2.17, 2.8.2.33 | CHST3 or CHST7 or CHST15 | - Closed in the default model.
MAR07554 | chondroitin sulfate E (GalNAc4,6diS-GlcA), precursor 5b + PAPS -> chondroitin sulfate E (GalNAc4,6diS-GlcA) proteoglycan + H+ + PAP | Golgi apparatus | - | - | 10956661 Closed in the default model.
MAR07495 | chondroitin sulfate A (GalNAc4S-GlcA), B (IdoA2S-GalNAc4S), and E (GalNAc4,6diS-GlcA), precursor 1 + UDP-glucuronate -> chondroitin sulfate A (GalNAc4S-GlcA) and B (IdoA2S-GalNAc4S), precursor 2 + H+ + UDP | Golgi apparatus | 2.4.1.175, 2.4.1.226 | CHPF2 or CHPF or CHSY1 or CHSY3 | - Closed in the default model.
MAR07496 | chondroitin sulfate A (GalNAc4S-GlcA) and B (IdoA2S-GalNAc4S), precursor 2 + UDP-N-acetylglucosamine -> chondroitin sulfate A (GalNAc4S-GlcA) and B (IdoA2S-GalNAc4S), precursor 3 + H+ + UDP | Golgi apparatus | 2.4.1.226 | CHPF or CHSY1 or CSGALNACT1 or CSGALNACT2 or CHSY3 | - Closed in the default model.
MAR07497 | chondroitin sulfate A (GalNAc4S-GlcA) and B (IdoA2S-GalNAc4S), precursor 3 -> chondroitin sulfate B (IdoA2S-GalNAc4S), precursor 4 | Golgi apparatus | - | - | - Closed in the default model.
MAR07509 | chondroitin sulfate B (IdoA2S-GalNAc4S), precursor 4 + PAPS -> chondroitin sulfate B (IdoA2S-GalNAc4s), precursor 5 + H+ + PAP | Golgi apparatus | 2.8.2.5, 2.8.2.35 | CHST12 or CHST14 or CHST11 or CHST13 | - Closed in the default model.
MAR07510 | chondroitin sulfate B (IdoA2S-GalNAc4s), precursor 5 + PAPS -> chondroitin sulfate B - dermatan sulfate (IdoA2S-GalNAc4S) proteoglycan + H+ + PAP | Golgi apparatus | 5.1.3.19, 2.8.2.- | DSE or UST | - Closed in the default model.
MAR07498 | chondroitin sulfate A (GalNAc4S-GlcA) and B (IdoA2S-GalNAc4S), precursor 3 + PAPS -> chondroitin sulfate A (GalNAc4S-GlcA) proteoglycan + H+ + PAP | Golgi apparatus | - | CHST12 or CHST14 or CHST11 or CHST13 | - Closed in the default model.
MAR07519 | chondroitin sulfate precursor (GalNAc-GlcA-(Gal)2-Xyl-L-Ser (protein)) + 2 PAPS -> chondroitin sulfate C (GalNAc6S-GlcA) and D (GlcNAc6S-GlcA2S), precursor 1 + 2 H+ + 2 PAP | Golgi apparatus | 2.8.2.17, 2.8.2.33 | CHST3 or CHST7 or CHST15 | - Closed in the default model.
MAR07490 | chondroitin sulfate C (GalNAc6S-GlcA) and D (GlcNAc6S-GlcA2S), precursor 1 + 2 PAPS -> chondroitin sulfate E (GalNAc4,6diS-GlcA), precursor 2 + 2 H+ + 2 PAP | Golgi apparatus | - | - | - Closed in the default model.
MAR07520 | chondroitin sulfate C (GalNAc6S-GlcA) and D (GlcNAc6S-GlcA2S), precursor 1 + UDP-glucuronate -> chondroitin sulfate C (GalNAc6S-GlcA), precursor 2 + H+ + UDP | Golgi apparatus | 2.4.1.175, 2.4.1.226 | CHPF2 or CHPF or CHSY1 or CHSY3 | - Closed in the default model.
MAR07521 | chondroitin sulfate C (GalNAc6S-GlcA), precursor 2 + UDP-N-acetylglucosamine -> chondroitin sulfate C (GalNAc6S-GlcA), precursor 3 + H+ + UDP | Golgi apparatus | 2.4.1.226 | CHPF or CHSY1 or CSGALNACT1 or CSGALNACT2 or CHSY3 | - Closed in the default model.
MAR07522 | chondroitin sulfate C (GalNAc6S-GlcA), precursor 3 + PAPS -> chondroitin sulfate C (GalNAc6S-GlcA) proteoglycan + H+ + PAP | Golgi apparatus | 2.8.2.17, 2.8.2.33 | CHST3 or CHST7 or CHST15 | - Closed in the default model.
MAR07534 | chondroitin sulfate C (GalNAc6S-GlcA) and D (GlcNAc6S-GlcA2S), precursor 1 + PAPS -> chondroitin sulfate D (GlcNAc6S-GlcA2S) precursor 2 + H+ + PAP | Golgi apparatus | 2.8.2.- | UST | - Closed in the default model.
MAR07535 | chondroitin sulfate D (GlcNAc6S-GlcA2S) precursor 2 + UDP-glucuronate -> chondroitin sulfate D (GlcNAc6S-GlcA2S), precursor 3 + H+ + UDP | Golgi apparatus | 2.4.1.175, 2.4.1.226 | CHPF2 or CHPF or CHSY1 or CHSY3 | - Closed in the default model.
MAR07536 | chondroitin sulfate D (GlcNAc6S-GlcA2S), precursor 3 + UDP-N-acetylglucosamine -> chondroitin sulfate D (GlcNAc6S-GlcA2S), precursor 4 + H+ + UDP | Golgi apparatus | 2.4.1.226 | CHPF or CHSY1 or CSGALNACT1 or CSGALNACT2 or CHSY3 | - Closed in the default model.
MAR07537 | chondroitin sulfate D (GlcNAc6S-GlcA2S), precursor 4 + PAPS -> chondroitin sulfate D (GlcNAc6S-GlcA2S), precursor 5 + H+ + PAP | Golgi apparatus | 2.8.2.17, 2.8.2.33 | CHST3 or CHST7 or CHST15 | - Closed in the default model.
MAR07538 | chondroitin sulfate D (GlcNAc6S-GlcA2S), precursor 5 + PAPS -> chondroitin sulfate D (GlcNAc6S-GlcA2S) proteoglycan + H+ + PAP | Golgi apparatus | 2.8.2.- | UST | - Closed in the default model.
MAR07207 | 3-beta-D-glucuronosyl-3-beta-D-galactosyl-4-beta-D-galactosyl-O-beta-D-xylosylprotein + UDP-N-acetylglucosamine -> H+ + heparan sulfate, precursor 1 + UDP | Golgi apparatus | 2.4.1.223 | EXTL3 or EXTL2 | -
MAR07208 | heparan sulfate, precursor 1 + UDP-glucuronate -> H+ + heparan sulfate, precursor 2 + UDP | Golgi apparatus | 2.4.1.224, 2.4.1.225 | EXT2 and EXT1 | -
MAR07209 | heparan sulfate, precursor 2 + UDP-N-acetylglucosamine -> H+ + heparan sulfate, precursor 3 + UDP | Golgi apparatus | 2.4.1.223, 2.4.1.224, 2.4.1.225 | (EXT2 and EXT1) or EXTL3 or EXTL1 | -
MAR07210 | heparan sulfate, precursor 3 + UDP-glucuronate -> H+ + heparan sulfate, precursor 4 + UDP | Golgi apparatus | 2.4.1.224, 2.4.1.225 | EXT2 and EXT1 | -
MAR07211 | heparan sulfate, precursor 4 + UDP-N-acetylglucosamine -> H+ + heparan sulfate, precursor 5 + UDP | Golgi apparatus | 2.4.1.223, 2.4.1.224, 2.4.1.225 | (EXT2 and EXT1) or EXTL3 or EXTL1 | -
MAR07212 | heparan sulfate, precursor 5 + UDP-glucuronate -> H+ + heparan sulfate, precursor 6 + UDP | Golgi apparatus | 2.4.1.224, 2.4.1.225 | EXT2 and EXT1 | -
MAR07213 | heparan sulfate, precursor 6 + UDP-N-acetylglucosamine -> H+ + heparan sulfate, precursor 7 + UDP | Golgi apparatus | 2.4.1.223, 2.4.1.224, 2.4.1.225 | (EXT2 and EXT1) or EXTL3 or EXTL1 | -
MAR07214 | heparan sulfate, precursor 7 + UDP-glucuronate -> H+ + heparan sulfate, precursor 8 + UDP | Golgi apparatus | 2.4.1.224, 2.4.1.225 | EXT2 and EXT1 | -
MAR07215 | heparan sulfate, precursor 8 + UDP-N-acetylglucosamine -> H+ + heparan sulfate, precursor 9 + UDP | Golgi apparatus | 2.4.1.223, 2.4.1.224, 2.4.1.225 | (EXT2 and EXT1) or EXTL3 or EXTL1 | -
MAR07216 | 4 H2O + heparan sulfate, precursor 9 + 4 PAPS -> 4 acetate + 4 H+ + heparan sulfate, precursor 10 + 4 PAP | Golgi apparatus | 2.8.2.8 | NDST1 or NDST4 or NDST3 or NDST2 or ENSG00000272916 | -
MAR07217 | heparan sulfate, precursor 10 -> heparan sulfate, precursor 11 | Golgi apparatus | 5.1.3.17 | GLCE | -
MAR07218 | heparan sulfate, precursor 11 + 2 PAPS -> 2 H+ + heparan sulfate, precursor 12 + 2 PAP | Golgi apparatus | 2.8.2.- | HS2ST1 | -
MAR07219 | heparan sulfate, precursor 12 + 3 PAPS -> 3 H+ + heparan sulfate, precursor 13 + 3 PAP | Golgi apparatus | 2.8.2.- | HS6ST1 or HS6ST2 or HS6ST3 | -
MAR07220 | heparan sulfate, precursor 13 + PAPS -> H+ + heparan sulfate, precursor 14 + PAP | Golgi apparatus | 2.8.2.23 | HS3ST1 or HS3ST4 or HS3ST5 | -
MAR07221 | heparan sulfate, precursor 14 + PAPS -> H+ + heparan sulfate, precursor 15 + PAP | Golgi apparatus | 2.8.2.23, 2.8.2.29 | HS3ST2 or HS3ST4 or HS3ST5 | -
MAR07222 | heparan sulfate, precursor 15 + PAPS -> H+ + heparan sulfate proteoglycan + PAP | Golgi apparatus | 2.8.2.23, 2.8.2.30 | HS3ST1 or HS3ST3B1 or HS3ST3A1 or HS3ST6 or HS3ST4 or HS3ST5 | -

Genes: XYLT2, XYLT1, B4GALT7, B3GALT6, B3GAT1, B3GAT2, B3GAT3, CSGALNACT1, CSGALNACT2, EXTL3, EXTL2, EXT2, EXT1, EXTL1, NDST1, NDST4, NDST3, NDST2, ENSG00000272916, GLCE, HS2ST1, HS6ST1, HS6ST2, HS6ST3, HS3ST1, HS3ST4, HS3ST5, HS3ST2, HS3ST3B1, HS3ST3A1, HS3ST6, CHST12, CHST14, CHST11, CHST13, CHST7, CHPF2, CHPF, CHSY1, CHSY3, DSE, UST, CHST3, CHST15